chlorophyll degradation in Arabidopsis thaliana
Subsystem of Model Exported from COBRA Toolbox (emilpaulitz/PCM), a genome-scale metabolic model of Arabidopsis thaliana. It holds 5 reactions and 3 genes.

1. R11228, EC 1.14.15.17
   H2O, water + Epoxypheophorbide a <=> Red chlorophyll catabolite  (chloroplast)
   Genes: none (spontaneous)

2. primary fluorescent chlorophyll catabolite:ferredoxin oxidoreductase, EC 1.3.7.12
   2 Oxidized ferredoxin + Primary fluorescent chlorophyll catabolite <=> 2 H+, proton + 2 Reduced ferredoxin + Red chlorophyll catabolite  (chloroplast)
   Genes: ACD2

3. pheophorbide-a,ferredoxin:oxygen oxidoreductase (biladiene-forming), EC 1.14.15.17
   O2, oxygen + 2 H+, proton + 2 Reduced ferredoxin + Pheophorbide a => 2 Oxidized ferredoxin + Red chlorophyll catabolite  (chloroplast)
   Genes: ACD1
   Note: Imported from aragem model, gpr from Uniprot

4. chlorophyllide magnesium-lyase (pheophorbide-forming), EC 4.99.1.10
   4 H+, proton + Chlorophyllide a <=> Magnesium_cation + Pheophorbide a  (chloroplast)
   Genes: AT4G11910

5. Transport of primary fluorescent chlorophyll catabolite to rest of the cell
   Primary fluorescent chlorophyll catabolite [chloroplast] => Primary fluorescent chlorophyll catabolite [cytosol]